Cardiolipin Biosynthesis CL(18:2(9Z,12Z)/18:4(6Z,9Z,12Z,15Z)/22:5(7Z,10Z,13Z,16Z,19Z)/16:0) (SMP0217892)

Organism: Homo sapiens
Category: Metabolite Pathway / Metabolic

Description
Cardiolipin (CL) is an important component of the inner mitochondrial membrane where it constitutes about 20% of the total lipid composition. It is essential for the optimal function of numerous enzymes that are involved in mitochondrial energy metabolism (Wikipedia). Cardiolipin biosynthesis occurs mainly in the mitochondria, but there also exists an alternative synthesis route for CDP-diacylglycerol that takes place in the endoplasmic reticulum. This second route may supplement this pathway. All membrane-localized enzymes are coloured dark green in the image. First, dihydroxyacetone phosphate (or glycerone phosphate) from glycolysis is used by the cytosolic enzyme glycerol-3-phosphate dehydrogenase [NAD(+)] to synthesize sn-glycerol 3-phosphate. Second, the mitochondrial outer membrane enzyme glycerol-3-phosphate acyltransferase esterifies an acyl-group to the sn-1 position of sn-glycerol 3-phosphate to form 1-acyl-sn-glycerol 3-phosphate (lysophosphatidic acid or LPA). Third, the enzyme 1-acyl-sn-glycerol-3-phosphate acyltransferase converts LPA into phosphatidic acid (PA or 1,2-diacyl-sn-glycerol 3-phosphate) by esterifying an acyl-group to the sn-2 position of the glycerol backbone. PA is then transferred to the inner mitochondrial membrane to continue cardiolipin synthesis. Fourth, magnesium-dependent phosphatidate cytidylyltransferase catalyzes the conversion of PA into CDP-diacylglycerol. Fifth, CDP-diacylglycerol--glycerol-3-phosphate 3-phosphatidyltransferase synthesizes phosphatidylglycerophosphate (PGP). Sixth, phosphatidylglycerophosphatase and protein-tyrosine phosphatase dephosphorylates PGP to form phosphatidylglycerol (PG). Last, cardiolipin synthase catalyzes the synthesis of cardiolipin by transferring a phosphatidyl group from a second CDP-diacylglycerol to PG. It requires a divalent metal cation cofactor.

References
PMID 16678169, PMID 21173190, PMID 22409430, PMID 16460752, PMID 24549054, PMID 7772607, PMID 14702039, PMID 17974005